Path2Models BMID000000140238: Phenylalanine, tyrosine and tryptophan biosynthesis
Organism: Edwardsiella ictaluri (strain 93-146)
31 reactions and 44 genes.
The model assigns no subsystems; reactions are grouped by the KEGG pathway of their KEGG reaction, so a group may be only a fragment of its pathway. Arrows are two-way because the pipeline did not curate directions.

1. L-serine hydro-lyase [adding 1-C-(indol-3-yl)glycerol 3-phosphate; L-tryptophan and glyceraldehyde-3-phosphate-forming] (MNXR5139_i), EC 4.2.1.20
   H2O + D-glyceraldehyde 3-phosphate + L-tryptophan zwitterion ⇌ L-serine + (1S,2R)-1-C-(indol-3-yl)glycerol 3-phosphate(2-)  (intracellular)
   Genes: NT01EI_1687 or NT01EI_1688 or MetaCyc_GCMY_1670_MONOMER
   KEGG R02722

2. (1S,2R)-1-C-(indol-3-yl)glycerol 3-phosphate D-glyceraldehyde-3-phosphate-lyase (MNXR5141_i), EC 4.1.2.8, 4.2.1.20
   indole + D-glyceraldehyde 3-phosphate ⇌ (1S,2R)-1-C-(indol-3-yl)glycerol 3-phosphate(2-)  (intracellular)
   Genes: NT01EI_1687 or MetaCyc_GCMY_1669_MONOMER or MetaCyc_GCMY_1670_MONOMER
   KEGG R02340

3. 1-(2-Carboxyphenylamino)-1-deoxy-D-ribulose-5-phosphate carboxy-lyase(cyclizing) (MNXR3091_i), EC 4.1.1.48
   H(+) + 1-(2-carboxylatophenylamino)-1-deoxy-D-ribulose 5-phosphate(3-) ⇌ CO(2) + H2O + (1S,2R)-1-C-(indol-3-yl)glycerol 3-phosphate(2-)  (intracellular)
   Genes: NT01EI_1689 or MetaCyc_GCMY_1671_MONOMER
   KEGG R03508

4. prephenate hydro-lyase (decarboxylating; phenylpyruvate-forming) (MNXR4404_i), EC 1.3.1.12, 4.2.1.51, 4.2.1.91
   H(+) + prephenate ⇌ CO(2) + H2O + keto-phenylpyruvate  (intracellular)
   Genes: NT01EI_3690 or NT01EI_3211 or MetaCyc_GCMY_3186_MONOMER
   KEGG R01373

5. L-arogenate hydro-lyase (decarboxylating; L-phenylalanine-forming) (MNXR8552_i), EC 4.2.1.51, 4.2.1.91
   H(+) + L-arogenate(1-) ⇌ CO(2) + H2O + L-phenylalanine  (intracellular)
   Genes: NT01EI_3690 or NT01EI_3211
   KEGG R00691

6. Prephenate:NAD+ oxidoreductase(decarboxylating) (MNXR4402_i), EC 1.3.1.12, 1.3.1.43, 1.3.1.52
   prephenate + NAD(+) ⇌ NADH(2-) + CO(2) + 3-(4-hydroxyphenyl)pyruvate  (intracellular)
   Genes: NT01EI_3212 or MetaCyc_GCMY_3187_MONOMER
   KEGG R01728

7. L-tyrosine:2-oxoglutarate aminotransferase (MNXR32524_i), EC 2.6.1.1, 2.6.1.5, 2.6.1.57, 2.6.1.9
   2-oxoglutarate + L-tyrosine zwitterion ⇌ 3-(4-hydroxyphenyl)pyruvate + L-glutamate  (intracellular)
   Genes: NT01EI_1357 or NT01EI_0513 or NT01EI_2566 or NT01EI_3540
   KEGG R00734

8. Prephenate:NADP+ oxidoreductase(decarboxylating) (MNXR4403_i), EC 1.3.1.13, 1.3.1.43
   CO(2) + 3-(4-hydroxyphenyl)pyruvate + NADPH ⇌ NADP(+) + prephenate  (intracellular)
   Genes: NT01EI_3212 or MetaCyc_GCMY_3187_MONOMER
   KEGG R01730

9. Shikimate:NADP+ 3-oxidoreductase (MNXR55917_i), EC 1.1.1.25, 1.1.1.282
   H(+) + NADPH + 3-Dehydroshikimate ⇌ NADP(+) + shikimate  (intracellular)
   Genes: NT01EI_3347 or NT01EI_3555 or MetaCyc_GCMY_3530_MONOMER
   KEGG R02413

10. ATP:shikimate 3-phosphotransferase (MNXR4842_i), EC 2.7.1.71
   H(+) + 3-phosphoshikimate + ADP ⇌ ATP + shikimate  (intracellular)
   Genes: NT01EI_3624 or MetaCyc_GCMY_2434_MONOMER
   KEGG R02412

11. Shikimate:pyrroloquinoline-quinone 3-oxidoreductase (MNXR59365_i), EC 1.1.5.8, 1.1.99.25
   3-Dehydroshikimate + pyrroloquinoline quinol(3-) ⇌ pyrroloquinoline quinone + shikimate  (intracellular)
   Genes: NT01EI_3347 or NT01EI_3555
   KEGG R02415

12. shikimate:NAD+ 3-oxidoreductase (MNXR56274_i), EC 1.1.1.-, 1.1.1.25, 1.1.1.282
   H(+) + NADH(2-) + 3-Dehydroshikimate ⇌ shikimate + NAD(+)  (intracellular)
   Genes: NT01EI_3347 or NT01EI_3555
   KEGG R06847

13. L-phenylalanine:NAD+ oxidoreductase (deaminating) (MNXR7121_i), EC 1.4.1.20, 1.4.1.9
   H2O + NAD(+) + L-phenylalanine ⇌ H(+) + NADH(2-) + NH4(+) + keto-phenylpyruvate  (intracellular)
   Genes: NT01EI_0513 or NT01EI_1357 or NT01EI_2566 or NT01EI_3540
   KEGG R00688

14. chorismate pyruvate-lyase (amino-accepting; anthranilate-forming) (MNXR729_i), EC 4.1.3.27
   H(+) + anthranilate + H2O + pyruvate ⇌ NH4(+) + chorismate(2-)  (intracellular)
   Genes: NT01EI_1691 or NT01EI_1692
   KEGG R00985

15. 5-O-(1-Carboxyvinyl)-3-phosphoshikimate phosphate-lyase (chorismate-forming) (MNXR1160_i), EC 4.2.3.5
   chorismate(2-) + phosphate ⇌ 5-O-(1-carboxylatovinyl)-3-phosphonatoshikimate  (intracellular)
   Genes: NT01EI_2754 or MetaCyc_GCMY_2730_MONOMER
   KEGG R01714

16. Phosphoenolpyruvate:3-phosphoshikimate 5-O-(1-carboxyvinyl)-transferase (MNXR4464_i), EC 2.5.1.19
   3-phosphoshikimate + phosphoenolpyruvate ⇌ 5-O-(1-carboxylatovinyl)-3-phosphonatoshikimate + phosphate  (intracellular)
   Genes: NT01EI_2457 or MetaCyc_GCMY_2434_MONOMER
   KEGG R03460

17. Chorismate pyruvate-lyase (amino-accepting) (MNXR32743_i), EC 4.1.3.27
   H(+) + anthranilate + pyruvate + L-glutamate ⇌ chorismate(2-) + L-glutamine zwitterion  (intracellular)
   Genes: NT01EI_1691 or NT01EI_1692 or MetaCyc_GCMY_221_MONOMER or MetaCyc_GCMY_1674_MONOMER
   KEGG R00986

18. Chorismate pyruvatemutase (MNXR1159_i), EC 5.4.99.5
   chorismate(2-) ⇌ prephenate  (intracellular)
   Genes: NT01EI_3211 or NT01EI_3212 or NT01EI_3436 or MetaCyc_GCMY_3186_MONOMER or MetaCyc_GCMY_3187_MONOMER or MetaCyc_GCMY_3407_MONOMER
   KEGG R01715

19. L-arogenate:2-oxoglutarate aminotransferase (MNXR8691_i), EC 2.6.1.57, 2.6.1.78
   oxaloacetate + L-arogenate(1-) ⇌ L-aspartate(1-) + prephenate  (intracellular)
   Genes: NT01EI_3540
   KEGG R01731

20. L-arogenate:2-oxoglutarate aminotransferase (MNXR33976_i), EC 2.6.1.79
   2-oxoglutarate + L-arogenate(1-) ⇌ prephenate + L-glutamate  (intracellular)
   Genes: NT01EI_3540
   KEGG R07276

21. L-Phenylalanine:2-oxoglutarate aminotransferase (MNXR32168_i), EC 2.6.1.1, 2.6.1.24, 2.6.1.42, 2.6.1.5, 2.6.1.57, 2.6.1.58, 2.6.1.60, 2.6.1.7, 2.6.1.9
   2-oxoglutarate + L-phenylalanine ⇌ keto-phenylpyruvate + L-glutamate  (intracellular)
   Genes: NT01EI_3540 or NT01EI_0513 or NT01EI_2566 or NT01EI_1357 or MetaCyc_GCMY_1340_MONOMER or MetaCyc_GCMY_3511_MONOMER
   KEGG R00694

22. L-Phenylalanine:oxygen oxidoreductase (deaminating) (MNXR10200_i), EC 1.4.3.2
   H2O + dioxygen + L-phenylalanine ⇌ NH4(+) + keto-phenylpyruvate + hydrogen peroxide  (intracellular)
   Genes: NT01EI_0513 or NT01EI_1357 or NT01EI_2566 or NT01EI_3540
   KEGG R00689

23. L-Tyrosine:oxygen oxidoreductase (deaminating) (MNXR14134_i), EC 1.4.3.2
   H(+) + H2O + dioxygen + L-tyrosine zwitterion ⇌ H(+) + NH4(+) + 3-(4-hydroxyphenyl)pyruvate + hydrogen peroxide  (intracellular)
   Genes: NT01EI_0513 or NT01EI_1357 or NT01EI_2566 or NT01EI_3540
   KEGG R00729

24. L-tyrosine:pyruvate aminotransferase (MNXR18726_i), EC 2.6.1.58
   pyruvate + L-tyrosine zwitterion ⇌ 3-(4-hydroxyphenyl)pyruvate + L-alanine zwitterion  (intracellular)
   Genes: NT01EI_0513 or NT01EI_1357 or NT01EI_2566 or NT01EI_3540
   KEGG R09254

25. L-phenylalanine:pyruvate aminotransferase (MNXR8072_i), EC 2.6.1.58
   pyruvate + L-phenylalanine ⇌ keto-phenylpyruvate + L-alanine zwitterion  (intracellular)
   Genes: NT01EI_0513 or NT01EI_1357 or NT01EI_2566 or NT01EI_3540
   KEGG R00692

26. L-serine hydro-lyase (adding indole; L-tryptophan-forming) (MNXR5140_i), EC 4.2.1.122, 4.2.1.20
   H2O + L-tryptophan zwitterion ⇌ indole + L-serine  (intracellular)
   Genes: NT01EI_1688 or NT01EI_1687 or MetaCyc_GCMY_1670_MONOMER
   KEGG R00674

27. Phosphoenolpyruvate:D-erythrose-4-phosphate C-(1-carboxyvinyl)transferase (phosphate hydrolysing, 2-carboxy-2-oxoethyl-forming) (MNXR1486_i), EC 2.5.1.54, 4.1.2.15
   H2O + D-erythrose 4-phosphate(2-) + phosphoenolpyruvate ⇌ 7-phospho-2-dehydro-3-deoxy-D-arabino-heptonate + phosphate  (intracellular)
   Genes: NT01EI_1914 or NT01EI_2847 or NT01EI_3213 or MetaCyc_GCMY_1893_MONOMER or MetaCyc_GCMY_2823_MONOMER or MetaCyc_GCMY_3188_MONOMER
   KEGG R01826

28. 2-Dehydro-3-deoxy-D-arabino-heptonate 7-phosphate phosphate-lyase (cyclyzing) (MNXR1594_i), EC 4.2.3.4, 4.6.1.3
   (-)-3-dehydroquinate + phosphate ⇌ 7-phospho-2-dehydro-3-deoxy-D-arabino-heptonate  (intracellular)
   Genes: NT01EI_3623 or MetaCyc_GCMY_3598_MONOMER
   KEGG R03083

29. N-(5-Phospho-D-ribosyl)anthranilate:pyrophosphate phosphoribosyl-transferase (MNXR55047_i), EC 2.4.2.18
   anthranilate + 5-phosphoribosyl diphosphate ⇌ diphosphate(3-) + N-(5-phosphonato-beta-D-ribosyl)anthranilate  (intracellular)
   Genes: NT01EI_1690 or MetaCyc_GCMY_1672_MONOMER or MetaCyc_GCMY_1673_MONOMER
   KEGG R01073

30. N-(5-Phospho-beta-D-ribosyl)anthranilate ketol-isomerase (MNXR4422_i), EC 5.3.1.24
   N-(5-phosphonato-beta-D-ribosyl)anthranilate ⇌ 1-(2-carboxylatophenylamino)-1-deoxy-D-ribulose 5-phosphate(3-)  (intracellular)
   Genes: NT01EI_1689 or MetaCyc_GCMY_1671_MONOMER
   KEGG R03509

31. 3-Dehydroquinate hydro-lyase (MNXR55233_i), EC 4.2.1.10
   H2O + 3-Dehydroshikimate ⇌ (-)-3-dehydroquinate  (intracellular)
   Genes: NT01EI_3499 or MetaCyc_GCMY_3470_MONOMER
   KEGG R03084

Genes: NT01EI_1687, NT01EI_1688, MetaCyc_GCMY_1670_MONOMER, NT01EI_1357, NT01EI_0513, NT01EI_2566, NT01EI_3540, MetaCyc_GCMY_1340_MONOMER, MetaCyc_GCMY_3511_MONOMER, NT01EI_1914, NT01EI_2847, NT01EI_3213, MetaCyc_GCMY_1893_MONOMER, MetaCyc_GCMY_2823_MONOMER, MetaCyc_GCMY_3188_MONOMER, NT01EI_2754, MetaCyc_GCMY_2730_MONOMER, MetaCyc_GCMY_1669_MONOMER, NT01EI_1689, MetaCyc_GCMY_1671_MONOMER, NT01EI_1690, MetaCyc_GCMY_1672_MONOMER, MetaCyc_GCMY_1673_MONOMER, NT01EI_1691, NT01EI_1692, MetaCyc_GCMY_221_MONOMER, MetaCyc_GCMY_1674_MONOMER, NT01EI_3211, NT01EI_3212, NT01EI_3436, MetaCyc_GCMY_3186_MONOMER, MetaCyc_GCMY_3187_MONOMER, MetaCyc_GCMY_3407_MONOMER, NT01EI_3690, NT01EI_2457, MetaCyc_GCMY_2434_MONOMER, NT01EI_3624, NT01EI_3347, NT01EI_3555, MetaCyc_GCMY_3530_MONOMER, NT01EI_3499, MetaCyc_GCMY_3470_MONOMER, NT01EI_3623, MetaCyc_GCMY_3598_MONOMER